# Propanoate metabolism - Alteromonas sp. OM2203
KEGG pathway altz00640
Organism: Alteromonas sp. OM2203 (Prokaryotes > Bacteria > other Gammaproteobacteria > Alteromonas)
Projected from a reference pathway through KEGG orthologs, so not all of it need apply to this organism.
Only part of this genome's gene assignments is listed here.
Class: Metabolism > Carbohydrate metabolism

[Methylcitrate cycle (module M00982, complete in this genome)]
Step 1: Oxaloacetate + Propanoyl-CoA <=> 2-Methylcitrate. 2-Methylcitrate + CoA <=> Propanoyl-CoA + Oxaloacetate + H2O (R00931, EC 2.3.3.5). Catalysed by 2-methylcitrate synthase: prpC (ACM0P2_15355).
Step 2: 2-Methylcitrate => 2-Methyl-trans-aconitate. 2-Methylcitrate <=> 2-Methyl-trans-aconitate + H2O (R11263, EC 4.2.1.117). Catalysed by 2-methylcitrate dehydratase (2-methyl-trans-aconitate forming): acnD (ACM0P2_15360).
Step 3: 2-Methyl-trans-aconitate <=> (Z)-But-2-ene-1,2,3-tricarboxylate (R11264, EC 5.3.3.-). Catalysed by 2-methylaconitate isomerase: prpF (ACM0P2_15365).
Step 4: (Z)-But-2-ene-1,2,3-tricarboxylate <=> (2S,3R)-3-Hydroxybutane-1,2,3-tricarboxylate. (2S,3R)-3-Hydroxybutane-1,2,3-tricarboxylate <=> (Z)-But-2-ene-1,2,3-tricarboxylate + H2O (R04425, EC 4.2.1.99). Catalysed by aconitate hydratase A / 2-methylisocitrate dehydratase: acnA (ACM0P2_01615).
Step 5: (2S,3R)-3-Hydroxybutane-1,2,3-tricarboxylate <=> Succinate. (2S,3R)-3-Hydroxybutane-1,2,3-tricarboxylate <=> Pyruvate + Succinate (R00409, EC 4.1.3.30). Catalysed by methylisocitrate lyase: prpB (ACM0P2_15350).
Step 6: Succinate => Fumarate. Quinone + Succinate <=> Hydroquinone + Fumarate (R02164, EC 1.3.5.1). Catalysed by succinate dehydrogenase flavoprotein subunit: sdhA (ACM0P2_10045); succinate dehydrogenase membrane anchor subunit: sdhD (ACM0P2_10040).
Step 7: Fumarate => (S)-Malate. Reaction R01082.
Step 8: (S)-Malate => Oxaloacetate. (S)-Malate + NAD+ <=> Oxaloacetate + NADH + H+ (R00342, EC 1.1.1.37). Catalysed by malate dehydrogenase: mdh (ACM0P2_16850).

[Further reactions]
- Propenoyl-CoA <=> 3-Hydroxypropionyl-CoA. 3-Hydroxypropionyl-CoA <=> Propenoyl-CoA + H2O (R03045, EC 4.2.1.17). Catalysed by 3-hydroxyacyl-CoA dehydrogenase / enoyl-CoA hydratase / 3-hydroxybutyryl-CoA epimerase: fadJ (ACM0P2_06480); 3-hydroxyacyl-CoA dehydrogenase / enoyl-CoA hydratase / 3-hydroxybutyryl-CoA epimerase / enoyl-CoA isomerase: fadB (ACM0P2_02580).
- Propanoyl-CoA <=> Propionyladenylate. Propionyladenylate + CoA <=> AMP + Propanoyl-CoA (R00926, EC 6.2.1.1, 6.2.1.17). Catalysed by acetyl-CoA synthetase: acs (ACM0P2_16970); propionyl-CoA synthetase: ACM0P2_07355.
- Propionyladenylate <=> Propanoate. ATP + Propanoate <=> Diphosphate + Propionyladenylate (R01354, EC 6.2.1.1, 6.2.1.17). Catalysed by acetyl-CoA synthetase: acs; propionyl-CoA synthetase: ACM0P2_07355.
- Propanoyl phosphate <=> Propanoyl-CoA. Propanoyl-CoA + Orthophosphate <=> Propanoyl phosphate + CoA (R00921, EC 2.3.1.8). Catalysed by phosphate acetyltransferase: pta (ACM0P2_07415).
- Enzyme N6-(dihydrolipoyl)lysine => Enzyme N6-(lipoyl)lysine. Enzyme N6-(dihydrolipoyl)lysine + NAD+ <=> Enzyme N6-(lipoyl)lysine + NADH + H+ (R07618, EC 1.8.1.4). Catalysed by dihydrolipoyl dehydrogenase: lpdA (ACM0P2_14720).
- Acetyl-CoA => Malonyl-CoA. ATP + Acetyl-CoA + HCO3- <=> ADP + Orthophosphate + Malonyl-CoA (R00742, EC 6.4.1.2). Catalysed by acetyl-CoA carboxylase, biotin carboxylase subunit: accC (ACM0P2_19125); acetyl-CoA carboxylase carboxyl transferase subunit beta: accD (ACM0P2_12460); acetyl-CoA carboxylase biotin carboxyl carrier protein: accB (ACM0P2_19120).
- Succinate <=> Succinyl-CoA. ATP + Succinate + CoA <=> ADP + Orthophosphate + Succinyl-CoA (R00405, EC 6.2.1.5). Catalysed by succinyl-CoA synthetase alpha subunit: sucD (ACM0P2_10070); succinyl-CoA synthetase beta subunit: sucC (ACM0P2_10065).
- Glycerone phosphate => Methylglyoxal. Glycerone phosphate <=> Methylglyoxal + Orthophosphate (R01016, EC 4.2.3.3). Catalysed by methylglyoxal synthase: ACM0P2_02020.

[Modules complete in this genome]
- Methylcitrate cycle (M00982)
